N-Glycan biosynthesis in Agrobacterium radiobacter (strain K84 / ATCC BAA-868)
Subsystem of Path2Models BMID000000141141, a genome-scale metabolic model of Agrobacterium radiobacter (strain K84 / ATCC BAA-868). It holds 1 reaction and 1 gene.
The model assigns no subsystems; reactions are grouped by the KEGG pathway of their KEGG reaction, so a group may be only a fragment of its pathway. Arrows are two-way because the pipeline did not curate directions.

reaction | equation | compartment | EC | gene rule | PMID
GDPmannose:dolichyl-phosphate O-beta-D-mannosyltransferase | H(+) + GDP-alpha-D-mannose + Dolichyl phosphate ⇌ Dolichyl phosphate D-mannose + GDP(2-) | intracellular | 2.4.1.83 | Arad_8347 | -